Cardiolipin Biosynthesis CL(i-14:0/a-13:0/i-17:0/a-25:0) (SMP0061031, PW061981)

Organism: Homo sapiens
Category: Disease

Summary
Cardiolipin (CL) is an important component of the inner mitochondrial membrane where it constitutes about 20% of the total lipid composition. It is essential for the optimal function of numerous enzymes that are involved in mitochondrial energy metabolism. (Wikipedia) Cardiolipin biosynthesis occurs mainly in the mitochondria, but there also exists an alternative synthesis route for CDP-diacylglycerol that takes place in the endoplasmic reticulum. This second route may supplement this pathway. All membrane-localized enzymes are coloured dark green in the image. First, dihydroxyacetone phosphate (or glycerone phosphate) from glycolysis is used by the cytosolic enzyme glycerol-3-phosphate dehydrogenase [NAD(+)] to synthesize sn-glycerol 3-phosphate. Second, the mitochondrial outer membrane enzyme glycerol-3-phosphate acyltransferase esterifies an acyl-group to the sn-1 position of sn-glycerol 3-phosphate to form 1-acyl-sn-glycerol 3-phosphate (lysophosphatidic acid or LPA). Third, the enzyme 1-acyl-sn-glycerol-3-phosphate acyltransferase converts LPA into phosphatidic acid (PA or 1,2-diacyl-sn-glycerol 3-phosphate) by esterifying an acyl-group to the sn-2 position of the glycerol backbone. PA is then transferred to the inner mitochondrial membrane to continue cardiolipin synthesis. Fourth, magnesium-dependent phosphatidate cytidylyltransferase catalyzes the conversion of PA into CDP-diacylglycerol. Fifth, CDP-diacylglycerol--glycerol-3-phosphate 3-phosphatidyltransferase synthesizes phosphatidylglycerophosphate (PGP). Sixth, phosphatidylglycerophosphatase and protein-tyrosine phosphatase dephosphorylates PGP to form phosphatidylglycerol (PG). Last, cardiolipin synthase catalyzes the synthesis of cardiolipin by transferring a phosphatidyl group from a second CDP-diacylglycerol to PG. It requires a divalent metal cation cofactor. Newly synthesized cardiolipins undergo remodeling, a process carried out by the enzyme tafazzin. A mutated tafazzin gene disrupts this post-synthetic remodeling and causes Barth syndrome (BTHS), an X-linked human disease (PMID: 16973164). BTHS patients seem to lack acyl specificity and consequently, many potential cardiolipin species can exist (PMID: 16226238).

Reactions and transport
1. NADH + Dihydroxyacetone phosphate + Hydrogen Ion => NAD + Glycerol 3-phosphate; enzyme: Glycerol-3-phosphate dehydrogenase [NAD(+)], cytoplasmic (GPD1)
2. Isotetradecanoyl-CoA + Glycerol 3-phosphate => Coenzyme A + LPA(i-14:0/0:0); enzyme: Glycerol-3-phosphate acyltransferase 1, mitochondrial (GPAM)
3. LPA(i-14:0/0:0) + Anteisotridecanoyl-CoA => Coenzyme A + PA(i-14:0/a-13:0); enzyme: 1-acyl-sn-glycerol-3-phosphate acyltransferase epsilon (AGPAT5)
4. Cytidine triphosphate + PA(i-14:0/a-13:0) => CDP-DG(i-14:0/a-13:0) + Pyrophosphate; enzyme: Phosphatidate cytidylyltransferase 2 (CDS2); EC 2.7.7.41
5. CDP-DG(i-14:0/a-13:0) + Glycerol 3-phosphate => Cytidine monophosphate + PGP(i-14:0/a-13:0); enzyme: CDP-diacylglycerol--glycerol-3-phosphate 3-phosphatidyltransferase, mitochondrial (PGS1); EC 2.7.8.5
6. Water + PGP(i-14:0/a-13:0) => PG(i-14:0/a-13:0) + Phosphate; enzyme: Phosphatidylglycerophosphatase and protein-tyrosine phosphatase 1 (PTPMT1)
7. PG(i-14:0/a-13:0) + CDP-DG(i-17:0/a-25:0) => Cytidine monophosphate + CL(i-14:0/a-13:0/i-17:0/a-25:0); enzyme: Cardiolipin synthase (CRLS1)

Linked pathways
Glycolysis via Dihydroxyacetone phosphate

Proteins
Phosphatidate cytidylyltransferase 2 (CDS2, O95674); Cardiolipin synthase (CRLS1, Q9UJA2); CDP-diacylglycerol--glycerol-3-phosphate 3-phosphatidyltransferase, mitochondrial (PGS1, Q32NB8); Glycerol-3-phosphate acyltransferase 1, mitochondrial (GPAM, Q9HCL2); Glycerol-3-phosphate dehydrogenase [NAD(+)], cytoplasmic (GPD1, P21695); Phosphatidylglycerophosphatase and protein-tyrosine phosphatase 1 (PTPMT1, Q8WUK0); 1-acyl-sn-glycerol-3-phosphate acyltransferase epsilon (AGPAT5, Q9NUQ2)

Metabolites
Anteisotridecanoyl-CoA; CDP-DG(i-14:0/a-13:0); CDP-DG(i-17:0/a-25:0); CL(i-14:0/a-13:0/i-17:0/a-25:0); Coenzyme A; Cytidine monophosphate; Cytidine triphosphate; Dihydroxyacetone phosphate; Glycerol 3-phosphate; Hydrogen Ion; Isotetradecanoyl-CoA; LPA(i-14:0/0:0); NAD; NADH; PA(i-14:0/a-13:0); PG(i-14:0/a-13:0); PGP(i-14:0/a-13:0); Phosphate; Pyrophosphate; Water

References
PMID 16678169, PMID 21173190, PMID 22409430, PMID 18238778, PMID 16460752, PMID 24549054, PMID 7772607, PMID 14702039, PMID 17974005